Alanine and aspartate metabolism in Homo sapiens
Subsystem of Naive_SpecificModel_matlab (HelikarLab/COMO), a genome-scale metabolic model of Homo sapiens. It holds 6 reactions and 6 genes.

- Acetyl Coenzyme A + L-Aspartate => N-Acetyl-L-Aspartate + CoA + H+ in the mitochondrion. Aspartate N-acetyltransferase, mitochondrial (EC 2.3.1.17), no gene assigned.
- N-Acetyl-L-Aspartate + H2O => Acetate + L-Aspartate in the cytoplasm. N-Acetyl-L-aspartate amidohydrolase (EC 3.5.1.15), encoded by ASPA or ACY3.
- L-Aspartate + ATP + L-Citrulline => AMP + L-Arginosuccinic Acid + H+ + Diphosphate in the cytoplasm. Argininosuccinate synthase (EC 6.3.4.5), encoded by ASS1.
- L-Arginosuccinic Acid <=> L-Arginine + Fumarate in the cytoplasm. Argininosuccinate lyase (EC 4.3.2.1), encoded by ASL.
- L-Aspartate + ATP + L-Glutamine + H2O => AMP + L-Asparagine + L-Glutamate + H+ + Diphosphate in the cytoplasm. Asparagine synthase (glutamine-hydrolysing) (EC 6.3.5.4), encoded by ASNS.
- 2-Oxoglutarate + L-Aspartate <=> L-Glutamate + Oxaloacetate in the cytoplasm. Aspartate transaminase (EC 2.6.1.1), encoded by GOT1.

Genes: ASL, ASS1, ASNS, GOT1, ASPA, ACY3